Alanine and aspartate metabolism in Enterococcus faecalis B1843
Subsystem of AGORA2 Enterococcus faecalis B1843, a genome-scale metabolic model of Enterococcus faecalis B1843, version 2.01. It holds 6 reactions and 7 genes.

- L-alanine + glyoxylate → Glycine + Pyruvate in the cytosol. Alanine glyoxylate aminotransferase (irreversible) (EC 2.6.1.44), encoded by S9M_RS19105 and S9M_RS19105.
- L-alanine ⇌ D-alanine in the cytosol. Alanine Racemase (EC 5.1.1.1), encoded by 1157352.3.824.peg.
- 2 D-alanine + ATP → ADP + D-Alanyl-D-alanine + H+ + phosphate in the cytosol. D-alanine--D-alanine ligase (EC 6.3.2.4), no gene assigned.
- N(omega)-(L-Arginino)succinate ⇌ L-arginine + Fumarate in the cytosol. Argininosuccinate Lyase (EC 4.3.2.1), encoded by 1157352.3.2215_25.peg.
- L-asparagine + H2O → L-aspartate + Ammonium in the cytosol. L-Asparagine Amidohydrolase / Cyanoamino Acid Metabolism / Nitrogen Metabolism Ec:3.5.1.1 Ec:3.5.1.38, encoded by 1157352.3.1128_15.peg.
- 2-Oxoglutarate + L-aspartate ⇌ L-glutamate + Oxaloacetate in the cytosol. Aspartate Transaminase (EC 2.6.1.1), encoded by 1157352.3.157.peg or 1157352.3.2225.peg or 1157352.3.865.peg.